Gut microbiome atlas model msp_0725: Glyoxylate and dicarboxylate metabolism
Organism: Clostridiales bacterium CIM:MAG 491 (metagenomic species pangenome msp_0725)
8 reactions.
The model file names no subsystems; reactions are grouped by the subsystem or pathway that their identifiers have in BiGG, VMH, KEGG or MetaCyc, so a group may be only a fragment of its pathway.

reaction | equation | compartment | EC | gene rule | PMID
glycine synthase | NAD + Glycine + Tetrahydrofolate ⇌ NADH + CO2 + NH3 + 5-10-Methylenetetrahydrofolate | cytosol | 2.1.2.10 | - | -
2-Phosphoglycolate phosphohydrolase | H2O + 2-Phosphoglycolate → Phosphate + H+ + Glycolate | cytosol | 3.1.3.18 | - | -
(S)-2-Hydroxy-acid:oxygen 2-oxidoreductase | O2 + Glycolate → H2O2 + Glyoxalate | cytosol | 1.1.3.15 | - | -
Glycolate:NAD+ oxidoreductase | NADH + Glyoxalate + H+ → NAD + Glycolate | cytosol | 1.1.1.26, 1.1.1.29 | - | -
Glycol:NAD+ oxidoreductase | NAD + 1,2-Ethanediol ⇌ NADH + H+ + Glycolaldehyde | cytosol | 1.1.1.77 | - | -
glycolaldehyde:NAD+ oxidoreductase | H2O + NAD + Glycolaldehyde → NADH + 2 H+ + Glycolate | cytosol | 1.2.1.21 | - | -
(R)-3-Hydroxybutanoyl-CoA:NADP+ oxidoreductase | NADPH + H+ + Acetoacetyl-CoA → NADP + (R)-3-Hydroxybutanoyl-CoA | cytosol | 1.1.1.36 | - | -
L-Glutamate:ferredoxin oxidoreductase (transaminating) | 2-Oxoglutarate + L-Glutamine + 2 H+ + 2 Reducedferredoxin → 2 L-Glutamate + 2 Oxidizedferredoxin | cytosol | 1.4.7.1 | - | -